Transport in an organism or community that the file does not name (part 29 of 111)
Subsystem of modelKMX_COL (edkerk/pcSecYeastSpecies), a genome-scale metabolic model of an organism or community that the file does not name. It holds 21465 reactions and 269 genes.
The model file names no subsystems; reactions are grouped by the subsystem or pathway that their identifiers have in BiGG, VMH, KEGG or MetaCyc, so a group may be only a fragment of its pathway.

3749. KLMA_50381_M8_COPII_TransM_ERGL1B_sec_Sec12p_Sar1p_Sec23p_Sec24p_Bet1p_Bos1p_complex Pre budding complex forming for soluble proteins (KLMA_50381_COPII_TransM_ERGL1B_sec_Sec12p_Sar1p_Sec23p_Sec24p_Bet1p_Bos1p_complex)
   H2O[endoplasmic reticulum] + GTP [endoplasmic reticulum] + KLMA_50381_M8 [endoplasmic reticulum] => H+[endoplasmic reticulum] + GDP [endoplasmic reticulum] + phosphate [endoplasmic reticulum] + KLMA_50381_M8_COP_coated [endoplasmic reticulum]

3750. KLMA_50381_M8_COPII_common_ERGLA_Sec12p_Sar1p_Sec23p_Sec24p_Erv29p COPII formation (KLMA_50381_COPII_ERGL_sec_Sec13p_Sec31p_Sec16p_Sed4p_Sec5p_Sec17p_complex)
   KLMA_50381_M8_COP_coated [endoplasmic reticulum] => KLMA 50381 M8 COP coated [cytoplasm]

3751. KLMA_50381_M8_COPII_common_ERGLA_Ypt1p_Uso1p_bug1p_Bet3p_Bet5p_Trs20p_Trs23p_Trs31p_Trs33p COPII fusion (KLMA_50381_COPII_ERGL_sec_Ypt1p_Uso1p_bug1p_Bet3p_Bet5p_Trs20p_Trs23p_Trs31p_Trs33p_complex)
   H2O [cytoplasm] + GTP [cytoplasm] + KLMA 50381 M8 COP coated [cytoplasm] => H+ [cytoplasm] + phosphate [cytoplasm] + GDP [cytoplasm] + KLMA 50381 M8[Golgi] [Golgi]

3752. KLMA 50381 M9 ERAD misfold sec Kar2p complex (KLMA_50381_misfold_ERAD_sec_Kar2p_complex)
   16 H2O[endoplasmic reticulum] + 16 ATP [endoplasmic reticulum] + KLMA_50381_M9 [endoplasmic reticulum] => 16 H+[endoplasmic reticulum] + 16 phosphate [endoplasmic reticulum] + 16 ADP [endoplasmic reticulum] + KLMA_50381_M9_misf [endoplasmic reticulum]

3753. KLMA_50381_M9_ER demanosylation_s_ERAD3A_sec_Mns1p_complex (KLMA_50381_ERAD3A_sec_Mns1p_complex)
   3 H2O[endoplasmic reticulum] + KLMA_50381_M9_misf_G1 [endoplasmic reticulum] => 3 D-mannose [endoplasmic reticulum] + KLMA_50381_M9_misf_G2 [endoplasmic reticulum]

3754. KLMA_50381_M9_ERNG_FL_NG_Htm1p_Pdi1P complex ER demanosylation (KLMA_50381_ERAD4A_sec_Mnl1p_Pdi1p_complex)
   3 H2O[endoplasmic reticulum] + KLMA_50381_M9_misf_G2 [endoplasmic reticulum] => 3 D-mannose [endoplasmic reticulum] + KLMA_50381_M9_misf_G3 [endoplasmic reticulum]

3755. KLMA 50381 M9 cycle accumulation sec acc kar2p complex (KLMA_50381_cycle_accumulation_sec_acc_Kar2p_complex)
   160 H2O[endoplasmic reticulum] + 160 ATP [endoplasmic reticulum] + KLMA_50381_M9_misf2 [endoplasmic reticulum] => 160 H+[endoplasmic reticulum] + 160 phosphate [endoplasmic reticulum] + 160 ADP [endoplasmic reticulum] + KLMA_50381_M9_misfolding_acc [endoplasmic reticulum]

3756. KLMA 50390 OG M1 ERAD misfold sec Kar2p complex (KLMA_50390_misfold_ERAD_sec_Kar2p_complex)
   11 H2O[endoplasmic reticulum] + 11 ATP [endoplasmic reticulum] + KLMA_50390_OG_M1 [endoplasmic reticulum] => 11 H+[endoplasmic reticulum] + 11 phosphate [endoplasmic reticulum] + 11 ADP [endoplasmic reticulum] + KLMA_50390_OG_M1_misf [endoplasmic reticulum]

3757. KLMA 50390 OG M1 cycle accumulation sec acc kar2p complex (KLMA_50390_cycle_accumulation_sec_acc_Kar2p_complex)
   110 H2O[endoplasmic reticulum] + 110 ATP [endoplasmic reticulum] + KLMA_50390_OG_M1_misf2 [endoplasmic reticulum] => 110 H+[endoplasmic reticulum] + 110 phosphate [endoplasmic reticulum] + 110 ADP [endoplasmic reticulum] + KLMA_50390_OG_M1_misfolding_acc [endoplasmic reticulum]

3758. KLMA_50390_OG_M1_COPII_TransM_ERGL1B_sec_Sec12p_Sar1p_Sec23p_Sec24p_Bet1p_Bos1p_complex Pre budding complex forming for soluble proteins (KLMA_50390_COPII_TransM_ERGL1B_sec_Sec12p_Sar1p_Sec23p_Sec24p_Bet1p_Bos1p_complex)
   H2O[endoplasmic reticulum] + GTP [endoplasmic reticulum] + KLMA_50390_OG_M1 [endoplasmic reticulum] => H+[endoplasmic reticulum] + GDP [endoplasmic reticulum] + phosphate [endoplasmic reticulum] + KLMA_50390_OG_M1_COP_coated [endoplasmic reticulum]

3759. KLMA_50390_OG_M1_COPII_common_ERGLA_Sec12p_Sar1p_Sec23p_Sec24p_Erv29p COPII formation (KLMA_50390_COPII_ERGL_sec_Sec13p_Sec31p_Sec16p_Sed4p_Sec5p_Sec17p_complex)
   KLMA_50390_OG_M1_COP_coated [endoplasmic reticulum] => KLMA 50390 OG M1 COP coated [cytoplasm]

3760. KLMA_50390_OG_M1_COPII_common_ERGLA_Ypt1p_Uso1p_bug1p_Bet3p_Bet5p_Trs20p_Trs23p_Trs31p_Trs33p COPII fusion (KLMA_50390_COPII_ERGL_sec_Ypt1p_Uso1p_bug1p_Bet3p_Bet5p_Trs20p_Trs23p_Trs31p_Trs33p_complex)
   H2O [cytoplasm] + GTP [cytoplasm] + KLMA 50390 OG M1 COP coated [cytoplasm] => H+ [cytoplasm] + phosphate [cytoplasm] + GDP [cytoplasm] + KLMA 50390 OG M1[Golgi] [Golgi]

3761. KLMA 50396 ERAD misfold sec Kar2p complex (KLMA_50396_misfold_ERAD_sec_Kar2p_complex)
   9 H2O[endoplasmic reticulum] + 9 ATP [endoplasmic reticulum] + KLMA_50396 [endoplasmic reticulum] => 9 H+[endoplasmic reticulum] + 9 phosphate [endoplasmic reticulum] + 9 ADP [endoplasmic reticulum] + KLMA_50396_misf [endoplasmic reticulum]

3762. KLMA 50396 cycle accumulation sec acc kar2p complex (KLMA_50396_cycle_accumulation_sec_acc_Kar2p_complex)
   90 H2O[endoplasmic reticulum] + 90 ATP [endoplasmic reticulum] + KLMA_50396_misf2 [endoplasmic reticulum] => 90 H+[endoplasmic reticulum] + 90 phosphate [endoplasmic reticulum] + 90 ADP [endoplasmic reticulum] + KLMA_50396_misfolding_acc [endoplasmic reticulum]

3763. KLMA_50396_COPII_TransM_ERGL1B_sec_Sec12p_Sar1p_Sec23p_Sec24p_Bet1p_Bos1p_complex Pre budding complex forming for soluble proteins (KLMA_50396_COPII_TransM_ERGL1B_sec_Sec12p_Sar1p_Sec23p_Sec24p_Bet1p_Bos1p_complex)
   H2O[endoplasmic reticulum] + GTP [endoplasmic reticulum] + KLMA_50396 [endoplasmic reticulum] => H+[endoplasmic reticulum] + GDP [endoplasmic reticulum] + phosphate [endoplasmic reticulum] + KLMA_50396_COP_coated [endoplasmic reticulum]

3764. KLMA_50396_COPII_common_ERGLA_Sec12p_Sar1p_Sec23p_Sec24p_Erv29p COPII formation (KLMA_50396_COPII_ERGL_sec_Sec13p_Sec31p_Sec16p_Sed4p_Sec5p_Sec17p_complex)
   KLMA_50396_COP_coated [endoplasmic reticulum] => KLMA 50396 COP coated [cytoplasm]

3765. KLMA_50396_COPII_common_ERGLA_Ypt1p_Uso1p_bug1p_Bet3p_Bet5p_Trs20p_Trs23p_Trs31p_Trs33p COPII fusion (KLMA_50396_COPII_ERGL_sec_Ypt1p_Uso1p_bug1p_Bet3p_Bet5p_Trs20p_Trs23p_Trs31p_Trs33p_complex)
   H2O [cytoplasm] + GTP [cytoplasm] + KLMA 50396 COP coated [cytoplasm] => H+ [cytoplasm] + phosphate [cytoplasm] + GDP [cytoplasm] + KLMA_50396[Golgi] [Golgi]

3766. KLMA_50412_ERNG_FLI_NG_Cwh41p_complex ER Glycan trimming I (KLMA_50412_ERNG_FLI_NG_sec_Cwh41p_complex)
   2 H2O[endoplasmic reticulum] + KLMA_50412_G3M9 [endoplasmic reticulum] => 2 D-glucose[endoplasmic reticulum] + KLMA_50412_G2M9 [endoplasmic reticulum]

3767. KLMA_50412_ERNG_FLII_NG_Rot2p_complex ER Glycan trimming II (KLMA_50412_ERNG_FLII_NG_sec_Rot2p_complex)
   2 H2O[endoplasmic reticulum] + KLMA_50412_G2M9 [endoplasmic reticulum] => 2 D-glucose[endoplasmic reticulum] + KLMA_50412_G1M9 [endoplasmic reticulum]

3768. KLMA_50412_ERNG_FLIII_NG_Rot2p_complex ER Glycan trimming III (KLMA_50412_ERNG_FLIII_NG_sec_Rot2p_complex)
   2 H2O[endoplasmic reticulum] + KLMA_50412_G1M9 [endoplasmic reticulum] => 2 D-glucose[endoplasmic reticulum] + KLMA_50412_M9 [endoplasmic reticulum]

3769. KLMA_50412_ERNG_FLIV_NG_Mns1p_complex ER demanosylation I (KLMA_50412_ERNG_FLIV_NG_sec_Mns1p_complex)
   2 H2O[endoplasmic reticulum] + KLMA_50412_M9 [endoplasmic reticulum] => 2 D-mannose [endoplasmic reticulum] + KLMA_50412_M8 [endoplasmic reticulum]

3770. KLMA_50412_M8_s_COPII_normal_ERGL1A_sec_Sec12p_Sar1p_Sec23p_Sec24p_Erv29p_Bet1p_Bos1p_complex Pre budding complex forming for soluble proteins (KLMA_50412_COPII_normal_ERGL1A_sec_Sec12p_Sar1p_Sec23p_Sec24p_Erv29p_Bet1p_Bos1p_complex)
   H2O[endoplasmic reticulum] + GTP [endoplasmic reticulum] + KLMA_50412_M8 [endoplasmic reticulum] => H+[endoplasmic reticulum] + GDP [endoplasmic reticulum] + phosphate [endoplasmic reticulum] + KLMA_50412_M8_COP_coated [endoplasmic reticulum]

3771. KLMA_50412_M8_COPII_common_ERGLA_Sec12p_Sar1p_Sec23p_Sec24p_Erv29p COPII formation (KLMA_50412_COPII_ERGL_sec_Sec13p_Sec31p_Sec16p_Sed4p_Sec5p_Sec17p_complex)
   KLMA_50412_M8_COP_coated [endoplasmic reticulum] => KLMA 50412 M8 COP coated [cytoplasm]

3772. KLMA_50412_M8_COPII_common_ERGLA_Ypt1p_Uso1p_bug1p_Bet3p_Bet5p_Trs20p_Trs23p_Trs31p_Trs33p COPII fusion (KLMA_50412_COPII_ERGL_sec_Ypt1p_Uso1p_bug1p_Bet3p_Bet5p_Trs20p_Trs23p_Trs31p_Trs33p_complex)
   H2O [cytoplasm] + GTP [cytoplasm] + KLMA 50412 M8 COP coated [cytoplasm] => H+ [cytoplasm] + phosphate [cytoplasm] + GDP [cytoplasm] + KLMA 50412 M8[Golgi] [Golgi]

3773. KLMA 50412 M9 ERAD misfold sec Kar2p complex (KLMA_50412_misfold_ERAD_sec_Kar2p_complex)
   6 H2O[endoplasmic reticulum] + 6 ATP [endoplasmic reticulum] + KLMA_50412_M9 [endoplasmic reticulum] => 6 H+[endoplasmic reticulum] + 6 phosphate [endoplasmic reticulum] + 6 ADP [endoplasmic reticulum] + KLMA_50412_M9_misf [endoplasmic reticulum]

3774. KLMA_50412_M9_ER demanosylation_s_ERAD3A_sec_Mns1p_complex (KLMA_50412_ERAD3A_sec_Mns1p_complex)
   2 H2O[endoplasmic reticulum] + KLMA_50412_M9_misf_G1 [endoplasmic reticulum] => 2 D-mannose [endoplasmic reticulum] + KLMA_50412_M9_misf_G2 [endoplasmic reticulum]

3775. KLMA_50412_M9_ERNG_FL_NG_Htm1p_Pdi1P complex ER demanosylation (KLMA_50412_ERAD4A_sec_Mnl1p_Pdi1p_complex)
   2 H2O[endoplasmic reticulum] + KLMA_50412_M9_misf_G2 [endoplasmic reticulum] => 2 D-mannose [endoplasmic reticulum] + KLMA_50412_M9_misf_G3 [endoplasmic reticulum]

3776. KLMA 50412 M9 cycle accumulation sec acc kar2p complex (KLMA_50412_cycle_accumulation_sec_acc_Kar2p_complex)
   60 H2O[endoplasmic reticulum] + 60 ATP [endoplasmic reticulum] + KLMA_50412_M9_misf2 [endoplasmic reticulum] => 60 H+[endoplasmic reticulum] + 60 phosphate [endoplasmic reticulum] + 60 ADP [endoplasmic reticulum] + KLMA_50412_M9_misfolding_acc [endoplasmic reticulum]

3777. KLMA 50433 ERAD misfold sec Kar2p complex (KLMA_50433_misfold_ERAD_sec_Kar2p_complex)
   8 H2O[endoplasmic reticulum] + 8 ATP [endoplasmic reticulum] + KLMA_50433 [endoplasmic reticulum] => 8 H+[endoplasmic reticulum] + 8 phosphate [endoplasmic reticulum] + 8 ADP [endoplasmic reticulum] + KLMA_50433_misf [endoplasmic reticulum]

3778. KLMA 50433 cycle accumulation sec acc kar2p complex (KLMA_50433_cycle_accumulation_sec_acc_Kar2p_complex)
   80 H2O[endoplasmic reticulum] + 80 ATP [endoplasmic reticulum] + KLMA_50433_misf2 [endoplasmic reticulum] => 80 H+[endoplasmic reticulum] + 80 phosphate [endoplasmic reticulum] + 80 ADP [endoplasmic reticulum] + KLMA_50433_misfolding_acc [endoplasmic reticulum]

3779. KLMA_50433_COPII_TransM_ERGL1B_sec_Sec12p_Sar1p_Sec23p_Sec24p_Bet1p_Bos1p_complex Pre budding complex forming for soluble proteins (KLMA_50433_COPII_TransM_ERGL1B_sec_Sec12p_Sar1p_Sec23p_Sec24p_Bet1p_Bos1p_complex)
   H2O[endoplasmic reticulum] + GTP [endoplasmic reticulum] + KLMA_50433 [endoplasmic reticulum] => H+[endoplasmic reticulum] + GDP [endoplasmic reticulum] + phosphate [endoplasmic reticulum] + KLMA_50433_COP_coated [endoplasmic reticulum]

3780. KLMA_50433_COPII_common_ERGLA_Sec12p_Sar1p_Sec23p_Sec24p_Erv29p COPII formation (KLMA_50433_COPII_ERGL_sec_Sec13p_Sec31p_Sec16p_Sed4p_Sec5p_Sec17p_complex)
   KLMA_50433_COP_coated [endoplasmic reticulum] => KLMA 50433 COP coated [cytoplasm]

3781. KLMA_50433_COPII_common_ERGLA_Ypt1p_Uso1p_bug1p_Bet3p_Bet5p_Trs20p_Trs23p_Trs31p_Trs33p COPII fusion (KLMA_50433_COPII_ERGL_sec_Ypt1p_Uso1p_bug1p_Bet3p_Bet5p_Trs20p_Trs23p_Trs31p_Trs33p_complex)
   H2O [cytoplasm] + GTP [cytoplasm] + KLMA 50433 COP coated [cytoplasm] => H+ [cytoplasm] + phosphate [cytoplasm] + GDP [cytoplasm] + KLMA_50433[Golgi] [Golgi]

3782. KLMA 50434 ERAD misfold sec Kar2p complex (KLMA_50434_misfold_ERAD_sec_Kar2p_complex)
   6 H2O[endoplasmic reticulum] + 6 ATP [endoplasmic reticulum] + KLMA_50434 [endoplasmic reticulum] => 6 H+[endoplasmic reticulum] + 6 phosphate [endoplasmic reticulum] + 6 ADP [endoplasmic reticulum] + KLMA_50434_misf [endoplasmic reticulum]

3783. KLMA 50434 cycle accumulation sec acc kar2p complex (KLMA_50434_cycle_accumulation_sec_acc_Kar2p_complex)
   60 H2O[endoplasmic reticulum] + 60 ATP [endoplasmic reticulum] + KLMA_50434_misf2 [endoplasmic reticulum] => 60 H+[endoplasmic reticulum] + 60 phosphate [endoplasmic reticulum] + 60 ADP [endoplasmic reticulum] + KLMA_50434_misfolding_acc [endoplasmic reticulum]

3784. KLMA_50434_COPII_TransM_ERGL1B_sec_Sec12p_Sar1p_Sec23p_Sec24p_Bet1p_Bos1p_complex Pre budding complex forming for soluble proteins (KLMA_50434_COPII_TransM_ERGL1B_sec_Sec12p_Sar1p_Sec23p_Sec24p_Bet1p_Bos1p_complex)
   H2O[endoplasmic reticulum] + GTP [endoplasmic reticulum] + KLMA_50434 [endoplasmic reticulum] => H+[endoplasmic reticulum] + GDP [endoplasmic reticulum] + phosphate [endoplasmic reticulum] + KLMA_50434_COP_coated [endoplasmic reticulum]

3785. KLMA_50434_COPII_common_ERGLA_Sec12p_Sar1p_Sec23p_Sec24p_Erv29p COPII formation (KLMA_50434_COPII_ERGL_sec_Sec13p_Sec31p_Sec16p_Sed4p_Sec5p_Sec17p_complex)
   KLMA_50434_COP_coated [endoplasmic reticulum] => KLMA 50434 COP coated [cytoplasm]

3786. KLMA_50434_COPII_common_ERGLA_Ypt1p_Uso1p_bug1p_Bet3p_Bet5p_Trs20p_Trs23p_Trs31p_Trs33p COPII fusion (KLMA_50434_COPII_ERGL_sec_Ypt1p_Uso1p_bug1p_Bet3p_Bet5p_Trs20p_Trs23p_Trs31p_Trs33p_complex)
   H2O [cytoplasm] + GTP [cytoplasm] + KLMA 50434 COP coated [cytoplasm] => H+ [cytoplasm] + phosphate [cytoplasm] + GDP [cytoplasm] + KLMA_50434[Golgi] [Golgi]

3787. KLMA 50447 ERAD misfold sec Kar2p complex (KLMA_50447_misfold_ERAD_sec_Kar2p_complex)
   2 H2O[endoplasmic reticulum] + 2 ATP [endoplasmic reticulum] + KLMA_50447 [endoplasmic reticulum] => 2 H+[endoplasmic reticulum] + 2 phosphate [endoplasmic reticulum] + 2 ADP [endoplasmic reticulum] + KLMA_50447_misf [endoplasmic reticulum]

3788. KLMA 50447 cycle accumulation sec acc kar2p complex (KLMA_50447_cycle_accumulation_sec_acc_Kar2p_complex)
   20 H2O[endoplasmic reticulum] + 20 ATP [endoplasmic reticulum] + KLMA_50447_misf2 [endoplasmic reticulum] => 20 H+[endoplasmic reticulum] + 20 phosphate [endoplasmic reticulum] + 20 ADP [endoplasmic reticulum] + KLMA_50447_misfolding_acc [endoplasmic reticulum]

3789. KLMA_50447_COPII_TransM_ERGL1B_sec_Sec12p_Sar1p_Sec23p_Sec24p_Bet1p_Bos1p_complex Pre budding complex forming for soluble proteins (KLMA_50447_COPII_TransM_ERGL1B_sec_Sec12p_Sar1p_Sec23p_Sec24p_Bet1p_Bos1p_complex)
   H2O[endoplasmic reticulum] + GTP [endoplasmic reticulum] + KLMA_50447 [endoplasmic reticulum] => H+[endoplasmic reticulum] + GDP [endoplasmic reticulum] + phosphate [endoplasmic reticulum] + KLMA_50447_COP_coated [endoplasmic reticulum]

3790. KLMA_50447_COPII_common_ERGLA_Sec12p_Sar1p_Sec23p_Sec24p_Erv29p COPII formation (KLMA_50447_COPII_ERGL_sec_Sec13p_Sec31p_Sec16p_Sed4p_Sec5p_Sec17p_complex)
   KLMA_50447_COP_coated [endoplasmic reticulum] => KLMA 50447 COP coated [cytoplasm]

3791. KLMA_50447_COPII_common_ERGLA_Ypt1p_Uso1p_bug1p_Bet3p_Bet5p_Trs20p_Trs23p_Trs31p_Trs33p COPII fusion (KLMA_50447_COPII_ERGL_sec_Ypt1p_Uso1p_bug1p_Bet3p_Bet5p_Trs20p_Trs23p_Trs31p_Trs33p_complex)
   H2O [cytoplasm] + GTP [cytoplasm] + KLMA 50447 COP coated [cytoplasm] => H+ [cytoplasm] + phosphate [cytoplasm] + GDP [cytoplasm] + KLMA_50447[Golgi] [Golgi]

3792. KLMA 50482 ERAD misfold sec Kar2p complex (KLMA_50482_misfold_ERAD_sec_Kar2p_complex)
   4 H2O[endoplasmic reticulum] + 4 ATP [endoplasmic reticulum] + KLMA_50482 [endoplasmic reticulum] => 4 H+[endoplasmic reticulum] + 4 phosphate [endoplasmic reticulum] + 4 ADP [endoplasmic reticulum] + KLMA_50482_misf [endoplasmic reticulum]

3793. KLMA 50482 cycle accumulation sec acc kar2p complex (KLMA_50482_cycle_accumulation_sec_acc_Kar2p_complex)
   40 H2O[endoplasmic reticulum] + 40 ATP [endoplasmic reticulum] + KLMA_50482_misf2 [endoplasmic reticulum] => 40 H+[endoplasmic reticulum] + 40 phosphate [endoplasmic reticulum] + 40 ADP [endoplasmic reticulum] + KLMA_50482_misfolding_acc [endoplasmic reticulum]

3794. KLMA_50482_COPII_TransM_ERGL1B_sec_Sec12p_Sar1p_Sec23p_Sec24p_Bet1p_Bos1p_complex Pre budding complex forming for soluble proteins (KLMA_50482_COPII_TransM_ERGL1B_sec_Sec12p_Sar1p_Sec23p_Sec24p_Bet1p_Bos1p_complex)
   H2O[endoplasmic reticulum] + GTP [endoplasmic reticulum] + KLMA_50482 [endoplasmic reticulum] => H+[endoplasmic reticulum] + GDP [endoplasmic reticulum] + phosphate [endoplasmic reticulum] + KLMA_50482_COP_coated [endoplasmic reticulum]

3795. KLMA_50482_COPII_common_ERGLA_Sec12p_Sar1p_Sec23p_Sec24p_Erv29p COPII formation (KLMA_50482_COPII_ERGL_sec_Sec13p_Sec31p_Sec16p_Sed4p_Sec5p_Sec17p_complex)
   KLMA_50482_COP_coated [endoplasmic reticulum] => KLMA 50482 COP coated [cytoplasm]

3796. KLMA_50482_COPII_common_ERGLA_Ypt1p_Uso1p_bug1p_Bet3p_Bet5p_Trs20p_Trs23p_Trs31p_Trs33p COPII fusion (KLMA_50482_COPII_ERGL_sec_Ypt1p_Uso1p_bug1p_Bet3p_Bet5p_Trs20p_Trs23p_Trs31p_Trs33p_complex)
   H2O [cytoplasm] + GTP [cytoplasm] + KLMA 50482 COP coated [cytoplasm] => H+ [cytoplasm] + phosphate [cytoplasm] + GDP [cytoplasm] + KLMA_50482[Golgi] [Golgi]

3797. KLMA_50506_OG_M1_ERNG_FLI_NG_Cwh41p_complex ER Glycan trimming I (KLMA_50506_ERNG_FLI_NG_sec_Cwh41p_complex)
   5 H2O[endoplasmic reticulum] + KLMA_50506_OG_M1_G3M9 [endoplasmic reticulum] => 5 D-glucose[endoplasmic reticulum] + KLMA_50506_OG_M1_G2M9 [endoplasmic reticulum]

3798. KLMA_50506_OG_M1_ERNG_FLII_NG_Rot2p_complex ER Glycan trimming II (KLMA_50506_ERNG_FLII_NG_sec_Rot2p_complex)
   5 H2O[endoplasmic reticulum] + KLMA_50506_OG_M1_G2M9 [endoplasmic reticulum] => 5 D-glucose[endoplasmic reticulum] + KLMA_50506_OG_M1_G1M9 [endoplasmic reticulum]

3799. KLMA_50506_OG_M1_ERNG_FLIII_NG_Rot2p_complex ER Glycan trimming III (KLMA_50506_ERNG_FLIII_NG_sec_Rot2p_complex)
   5 H2O[endoplasmic reticulum] + KLMA_50506_OG_M1_G1M9 [endoplasmic reticulum] => 5 D-glucose[endoplasmic reticulum] + KLMA_50506_OG_M1_M9 [endoplasmic reticulum]

3800. KLMA_50506_OG_M1_ERNG_FLIV_NG_Mns1p_complex ER demanosylation I (KLMA_50506_ERNG_FLIV_NG_sec_Mns1p_complex)
   5 H2O[endoplasmic reticulum] + KLMA_50506_OG_M1_M9 [endoplasmic reticulum] => 5 D-mannose [endoplasmic reticulum] + KLMA_50506_OG_M1_M8 [endoplasmic reticulum]

3801. KLMA_50506_OG_M1_M8_COPII_TransM_ERGL1B_sec_Sec12p_Sar1p_Sec23p_Sec24p_Bet1p_Bos1p_complex Pre budding complex forming for soluble proteins (KLMA_50506_COPII_TransM_ERGL1B_sec_Sec12p_Sar1p_Sec23p_Sec24p_Bet1p_Bos1p_complex)
   H2O[endoplasmic reticulum] + GTP [endoplasmic reticulum] + KLMA_50506_OG_M1_M8 [endoplasmic reticulum] => H+[endoplasmic reticulum] + GDP [endoplasmic reticulum] + phosphate [endoplasmic reticulum] + KLMA_50506_OG_M1_M8_COP_coated [endoplasmic reticulum]

3802. KLMA_50506_OG_M1_M8_COPII_common_ERGLA_Sec12p_Sar1p_Sec23p_Sec24p_Erv29p COPII formation (KLMA_50506_COPII_ERGL_sec_Sec13p_Sec31p_Sec16p_Sed4p_Sec5p_Sec17p_complex)
   KLMA_50506_OG_M1_M8_COP_coated [endoplasmic reticulum] => KLMA 50506 OG M1 M8 COP coated [cytoplasm]

3803. KLMA_50506_OG_M1_M8_COPII_common_ERGLA_Ypt1p_Uso1p_bug1p_Bet3p_Bet5p_Trs20p_Trs23p_Trs31p_Trs33p COPII fusion (KLMA_50506_COPII_ERGL_sec_Ypt1p_Uso1p_bug1p_Bet3p_Bet5p_Trs20p_Trs23p_Trs31p_Trs33p_complex)
   H2O [cytoplasm] + GTP [cytoplasm] + KLMA 50506 OG M1 M8 COP coated [cytoplasm] => H+ [cytoplasm] + phosphate [cytoplasm] + GDP [cytoplasm] + KLMA 50506 OG M1 M8[Golgi] [Golgi]

3804. KLMA 50506 OG M1 M9 ERAD misfold sec Kar2p complex (KLMA_50506_misfold_ERAD_sec_Kar2p_complex)
   22 H2O[endoplasmic reticulum] + 22 ATP [endoplasmic reticulum] + KLMA_50506_OG_M1_M9 [endoplasmic reticulum] => 22 H+[endoplasmic reticulum] + 22 phosphate [endoplasmic reticulum] + 22 ADP [endoplasmic reticulum] + KLMA_50506_OG_M1_M9_misf [endoplasmic reticulum]

3805. KLMA_50506_OG_M1_M9_ER demanosylation_s_ERAD3A_sec_Mns1p_complex (KLMA_50506_ERAD3A_sec_Mns1p_complex)
   5 H2O[endoplasmic reticulum] + KLMA_50506_OG_M1_M9_misf_G1 [endoplasmic reticulum] => 5 D-mannose [endoplasmic reticulum] + KLMA_50506_OG_M1_M9_misf_G2 [endoplasmic reticulum]

3806. KLMA_50506_OG_M1_M9_ERNG_FL_NG_Htm1p_Pdi1P complex ER demanosylation (KLMA_50506_ERAD4A_sec_Mnl1p_Pdi1p_complex)
   5 H2O[endoplasmic reticulum] + KLMA_50506_OG_M1_M9_misf_G2 [endoplasmic reticulum] => 5 D-mannose [endoplasmic reticulum] + KLMA_50506_OG_M1_M9_misf_G3 [endoplasmic reticulum]

3807. KLMA 50506 OG M1 M9 cycle accumulation sec acc kar2p complex (KLMA_50506_cycle_accumulation_sec_acc_Kar2p_complex)
   220 H2O[endoplasmic reticulum] + 220 ATP [endoplasmic reticulum] + KLMA_50506_OG_M1_M9_misf2 [endoplasmic reticulum] => 220 H+[endoplasmic reticulum] + 220 phosphate [endoplasmic reticulum] + 220 ADP [endoplasmic reticulum] + KLMA_50506_OG_M1_M9_misfolding_acc [endoplasmic reticulum]

3808. KLMA 50507 ERAD misfold sec Kar2p complex (KLMA_50507_misfold_ERAD_sec_Kar2p_complex)
   21 H2O[endoplasmic reticulum] + 21 ATP [endoplasmic reticulum] + KLMA_50507 [endoplasmic reticulum] => 21 H+[endoplasmic reticulum] + 21 phosphate [endoplasmic reticulum] + 21 ADP [endoplasmic reticulum] + KLMA_50507_misf [endoplasmic reticulum]

3809. KLMA_30124_GPI_the luminal part of the protein is attached to a GPI anchor via a phosphoethanolaminethe luminal part of the protein is attached to a GPI anchor via a phosphoethanolamine_GPIR_complex (KLMA_30124_GPIRI_sec_GPIR_complex)
   6-O-2-O-((2-aminoethyl)phosphoryl)-alpha-D-mannosyl-(1-2)-{alpha-D-mannosyl-2-O-((2-aminoethyl)phosphoryl)-(1-2)-alpha-D-mannosyl-(1-6)-2-O-((2-aminoethyl)phosphoryl)-alpha-D-mannosyl-(1-4)-alpha-D-glucosaminyl}-O-acyl-1-phosphatidyl-1D-myo-inositol [endoplasmic reticulum] + KLMA_30124 [endoplasmic reticulum] => H2O[endoplasmic reticulum] + KLMA_30124_GPI_G1 [endoplasmic reticulum]

3810. KLMA_30124_GPI_removes the acyl chain from the inositol_Bst1p (KLMA_30124_GPIRII_sec_Bst1p_complex)
   KLMA_30124_GPI_G1 [endoplasmic reticulum] => palmitate [endoplasmic reticulum membrane] + KLMA_30124_GPI_G2 [endoplasmic reticulum]

3811. KLMA 50507 cycle accumulation sec acc kar2p complex (KLMA_50507_cycle_accumulation_sec_acc_Kar2p_complex)
   210 H2O[endoplasmic reticulum] + 210 ATP [endoplasmic reticulum] + KLMA_50507_misf2 [endoplasmic reticulum] => 210 H+[endoplasmic reticulum] + 210 phosphate [endoplasmic reticulum] + 210 ADP [endoplasmic reticulum] + KLMA_50507_misfolding_acc [endoplasmic reticulum]

3812. KLMA_50507_COPII_TransM_ERGL1B_sec_Sec12p_Sar1p_Sec23p_Sec24p_Bet1p_Bos1p_complex Pre budding complex forming for soluble proteins (KLMA_50507_COPII_TransM_ERGL1B_sec_Sec12p_Sar1p_Sec23p_Sec24p_Bet1p_Bos1p_complex)
   H2O[endoplasmic reticulum] + GTP [endoplasmic reticulum] + KLMA_50507 [endoplasmic reticulum] => H+[endoplasmic reticulum] + GDP [endoplasmic reticulum] + phosphate [endoplasmic reticulum] + KLMA_50507_COP_coated [endoplasmic reticulum]

3813. KLMA_50507_COPII_common_ERGLA_Sec12p_Sar1p_Sec23p_Sec24p_Erv29p COPII formation (KLMA_50507_COPII_ERGL_sec_Sec13p_Sec31p_Sec16p_Sed4p_Sec5p_Sec17p_complex)
   KLMA_50507_COP_coated [endoplasmic reticulum] => KLMA 50507 COP coated [cytoplasm]

3814. KLMA_50507_COPII_common_ERGLA_Ypt1p_Uso1p_bug1p_Bet3p_Bet5p_Trs20p_Trs23p_Trs31p_Trs33p COPII fusion (KLMA_50507_COPII_ERGL_sec_Ypt1p_Uso1p_bug1p_Bet3p_Bet5p_Trs20p_Trs23p_Trs31p_Trs33p_complex)
   H2O [cytoplasm] + GTP [cytoplasm] + KLMA 50507 COP coated [cytoplasm] => H+ [cytoplasm] + phosphate [cytoplasm] + GDP [cytoplasm] + KLMA_50507[Golgi] [Golgi]

3815. KLMA 50550 ERAD misfold sec Kar2p complex (KLMA_50550_misfold_ERAD_sec_Kar2p_complex)
   4 H2O[endoplasmic reticulum] + 4 ATP [endoplasmic reticulum] + KLMA_50550 [endoplasmic reticulum] => 4 H+[endoplasmic reticulum] + 4 phosphate [endoplasmic reticulum] + 4 ADP [endoplasmic reticulum] + KLMA_50550_misf [endoplasmic reticulum]

3816. KLMA 50550 cycle accumulation sec acc kar2p complex (KLMA_50550_cycle_accumulation_sec_acc_Kar2p_complex)
   40 H2O[endoplasmic reticulum] + 40 ATP [endoplasmic reticulum] + KLMA_50550_misf2 [endoplasmic reticulum] => 40 H+[endoplasmic reticulum] + 40 phosphate [endoplasmic reticulum] + 40 ADP [endoplasmic reticulum] + KLMA_50550_misfolding_acc [endoplasmic reticulum]

3817. KLMA_50550_COPII_TransM_ERGL1B_sec_Sec12p_Sar1p_Sec23p_Sec24p_Bet1p_Bos1p_complex Pre budding complex forming for soluble proteins (KLMA_50550_COPII_TransM_ERGL1B_sec_Sec12p_Sar1p_Sec23p_Sec24p_Bet1p_Bos1p_complex)
   H2O[endoplasmic reticulum] + GTP [endoplasmic reticulum] + KLMA_50550 [endoplasmic reticulum] => H+[endoplasmic reticulum] + GDP [endoplasmic reticulum] + phosphate [endoplasmic reticulum] + KLMA_50550_COP_coated [endoplasmic reticulum]

3818. KLMA_50550_COPII_common_ERGLA_Sec12p_Sar1p_Sec23p_Sec24p_Erv29p COPII formation (KLMA_50550_COPII_ERGL_sec_Sec13p_Sec31p_Sec16p_Sed4p_Sec5p_Sec17p_complex)
   KLMA_50550_COP_coated [endoplasmic reticulum] => KLMA 50550 COP coated [cytoplasm]

3819. KLMA_50550_COPII_common_ERGLA_Ypt1p_Uso1p_bug1p_Bet3p_Bet5p_Trs20p_Trs23p_Trs31p_Trs33p COPII fusion (KLMA_50550_COPII_ERGL_sec_Ypt1p_Uso1p_bug1p_Bet3p_Bet5p_Trs20p_Trs23p_Trs31p_Trs33p_complex)
   H2O [cytoplasm] + GTP [cytoplasm] + KLMA 50550 COP coated [cytoplasm] => H+ [cytoplasm] + phosphate [cytoplasm] + GDP [cytoplasm] + KLMA_50550[Golgi] [Golgi]

3820. KLMA_50573_ERNG_FLI_NG_Cwh41p_complex ER Glycan trimming I (KLMA_50573_ERNG_FLI_NG_sec_Cwh41p_complex)
   2 H2O[endoplasmic reticulum] + KLMA_50573_G3M9 [endoplasmic reticulum] => 2 D-glucose[endoplasmic reticulum] + KLMA_50573_G2M9 [endoplasmic reticulum]

3821. KLMA_50573_ERNG_FLII_NG_Rot2p_complex ER Glycan trimming II (KLMA_50573_ERNG_FLII_NG_sec_Rot2p_complex)
   2 H2O[endoplasmic reticulum] + KLMA_50573_G2M9 [endoplasmic reticulum] => 2 D-glucose[endoplasmic reticulum] + KLMA_50573_G1M9 [endoplasmic reticulum]

3822. KLMA_50573_ERNG_FLIII_NG_Rot2p_complex ER Glycan trimming III (KLMA_50573_ERNG_FLIII_NG_sec_Rot2p_complex)
   2 H2O[endoplasmic reticulum] + KLMA_50573_G1M9 [endoplasmic reticulum] => 2 D-glucose[endoplasmic reticulum] + KLMA_50573_M9 [endoplasmic reticulum]

3823. KLMA_50573_ERNG_FLIV_NG_Mns1p_complex ER demanosylation I (KLMA_50573_ERNG_FLIV_NG_sec_Mns1p_complex)
   2 H2O[endoplasmic reticulum] + KLMA_50573_M9 [endoplasmic reticulum] => 2 D-mannose [endoplasmic reticulum] + KLMA_50573_M8 [endoplasmic reticulum]

3824. KLMA_50573_M8_COPII_TransM_ERGL1B_sec_Sec12p_Sar1p_Sec23p_Sec24p_Bet1p_Bos1p_complex Pre budding complex forming for soluble proteins (KLMA_50573_COPII_TransM_ERGL1B_sec_Sec12p_Sar1p_Sec23p_Sec24p_Bet1p_Bos1p_complex)
   H2O[endoplasmic reticulum] + GTP [endoplasmic reticulum] + KLMA_50573_M8 [endoplasmic reticulum] => H+[endoplasmic reticulum] + GDP [endoplasmic reticulum] + phosphate [endoplasmic reticulum] + KLMA_50573_M8_COP_coated [endoplasmic reticulum]

3825. KLMA_50573_M8_COPII_common_ERGLA_Sec12p_Sar1p_Sec23p_Sec24p_Erv29p COPII formation (KLMA_50573_COPII_ERGL_sec_Sec13p_Sec31p_Sec16p_Sed4p_Sec5p_Sec17p_complex)
   KLMA_50573_M8_COP_coated [endoplasmic reticulum] => KLMA 50573 M8 COP coated [cytoplasm]

3826. KLMA_50573_M8_COPII_common_ERGLA_Ypt1p_Uso1p_bug1p_Bet3p_Bet5p_Trs20p_Trs23p_Trs31p_Trs33p COPII fusion (KLMA_50573_COPII_ERGL_sec_Ypt1p_Uso1p_bug1p_Bet3p_Bet5p_Trs20p_Trs23p_Trs31p_Trs33p_complex)
   H2O [cytoplasm] + GTP [cytoplasm] + KLMA 50573 M8 COP coated [cytoplasm] => H+ [cytoplasm] + phosphate [cytoplasm] + GDP [cytoplasm] + KLMA 50573 M8[Golgi] [Golgi]

3827. KLMA 50573 M9 ERAD misfold sec Kar2p complex (KLMA_50573_misfold_ERAD_sec_Kar2p_complex)
   8 H2O[endoplasmic reticulum] + 8 ATP [endoplasmic reticulum] + KLMA_50573_M9 [endoplasmic reticulum] => 8 H+[endoplasmic reticulum] + 8 phosphate [endoplasmic reticulum] + 8 ADP [endoplasmic reticulum] + KLMA_50573_M9_misf [endoplasmic reticulum]

3828. KLMA_50573_M9_ER demanosylation_s_ERAD3A_sec_Mns1p_complex (KLMA_50573_ERAD3A_sec_Mns1p_complex)
   2 H2O[endoplasmic reticulum] + KLMA_50573_M9_misf_G1 [endoplasmic reticulum] => 2 D-mannose [endoplasmic reticulum] + KLMA_50573_M9_misf_G2 [endoplasmic reticulum]

3829. KLMA_50573_M9_ERNG_FL_NG_Htm1p_Pdi1P complex ER demanosylation (KLMA_50573_ERAD4A_sec_Mnl1p_Pdi1p_complex)
   2 H2O[endoplasmic reticulum] + KLMA_50573_M9_misf_G2 [endoplasmic reticulum] => 2 D-mannose [endoplasmic reticulum] + KLMA_50573_M9_misf_G3 [endoplasmic reticulum]

3830. KLMA 50573 M9 cycle accumulation sec acc kar2p complex (KLMA_50573_cycle_accumulation_sec_acc_Kar2p_complex)
   80 H2O[endoplasmic reticulum] + 80 ATP [endoplasmic reticulum] + KLMA_50573_M9_misf2 [endoplasmic reticulum] => 80 H+[endoplasmic reticulum] + 80 phosphate [endoplasmic reticulum] + 80 ADP [endoplasmic reticulum] + KLMA_50573_M9_misfolding_acc [endoplasmic reticulum]

3831. KLMA 50578 ERAD misfold sec Kar2p complex (KLMA_50578_misfold_ERAD_sec_Kar2p_complex)
   8 H2O[endoplasmic reticulum] + 8 ATP [endoplasmic reticulum] + KLMA_50578 [endoplasmic reticulum] => 8 H+[endoplasmic reticulum] + 8 phosphate [endoplasmic reticulum] + 8 ADP [endoplasmic reticulum] + KLMA_50578_misf [endoplasmic reticulum]

3832. KLMA 50578 cycle accumulation sec acc kar2p complex (KLMA_50578_cycle_accumulation_sec_acc_Kar2p_complex)
   80 H2O[endoplasmic reticulum] + 80 ATP [endoplasmic reticulum] + KLMA_50578_misf2 [endoplasmic reticulum] => 80 H+[endoplasmic reticulum] + 80 phosphate [endoplasmic reticulum] + 80 ADP [endoplasmic reticulum] + KLMA_50578_misfolding_acc [endoplasmic reticulum]

3833. KLMA_50578_s_COPII_normal_ERGL1A_sec_Sec12p_Sar1p_Sec23p_Sec24p_Erv29p_Bet1p_Bos1p_complex Pre budding complex forming for soluble proteins (KLMA_50578_COPII_normal_ERGL1A_sec_Sec12p_Sar1p_Sec23p_Sec24p_Erv29p_Bet1p_Bos1p_complex)
   H2O[endoplasmic reticulum] + GTP [endoplasmic reticulum] + KLMA_50578 [endoplasmic reticulum] => H+[endoplasmic reticulum] + GDP [endoplasmic reticulum] + phosphate [endoplasmic reticulum] + KLMA_50578_COP_coated [endoplasmic reticulum]

3834. KLMA_50578_COPII_common_ERGLA_Sec12p_Sar1p_Sec23p_Sec24p_Erv29p COPII formation (KLMA_50578_COPII_ERGL_sec_Sec13p_Sec31p_Sec16p_Sed4p_Sec5p_Sec17p_complex)
   KLMA_50578_COP_coated [endoplasmic reticulum] => KLMA 50578 COP coated [cytoplasm]

3835. KLMA_50578_COPII_common_ERGLA_Ypt1p_Uso1p_bug1p_Bet3p_Bet5p_Trs20p_Trs23p_Trs31p_Trs33p COPII fusion (KLMA_50578_COPII_ERGL_sec_Ypt1p_Uso1p_bug1p_Bet3p_Bet5p_Trs20p_Trs23p_Trs31p_Trs33p_complex)
   H2O [cytoplasm] + GTP [cytoplasm] + KLMA 50578 COP coated [cytoplasm] => H+ [cytoplasm] + phosphate [cytoplasm] + GDP [cytoplasm] + KLMA_50578[Golgi] [Golgi]

3836. KLMA 50597 ERAD misfold sec Kar2p complex (KLMA_50597_misfold_ERAD_sec_Kar2p_complex)
   H2O[endoplasmic reticulum] + ATP [endoplasmic reticulum] + KLMA_50597 [endoplasmic reticulum] => H+[endoplasmic reticulum] + phosphate [endoplasmic reticulum] + ADP [endoplasmic reticulum] + KLMA_50597_misf [endoplasmic reticulum]

3837. KLMA 50597 cycle accumulation sec acc kar2p complex (KLMA_50597_cycle_accumulation_sec_acc_Kar2p_complex)
   10 H2O[endoplasmic reticulum] + 10 ATP [endoplasmic reticulum] + KLMA_50597_misf2 [endoplasmic reticulum] => 10 H+[endoplasmic reticulum] + 10 phosphate [endoplasmic reticulum] + 10 ADP [endoplasmic reticulum] + KLMA_50597_misfolding_acc [endoplasmic reticulum]

3838. KLMA_50597_COPII_TransM_ERGL1B_sec_Sec12p_Sar1p_Sec23p_Sec24p_Bet1p_Bos1p_complex Pre budding complex forming for soluble proteins (KLMA_50597_COPII_TransM_ERGL1B_sec_Sec12p_Sar1p_Sec23p_Sec24p_Bet1p_Bos1p_complex)
   H2O[endoplasmic reticulum] + GTP [endoplasmic reticulum] + KLMA_50597 [endoplasmic reticulum] => H+[endoplasmic reticulum] + GDP [endoplasmic reticulum] + phosphate [endoplasmic reticulum] + KLMA_50597_COP_coated [endoplasmic reticulum]

3839. KLMA_50597_COPII_common_ERGLA_Sec12p_Sar1p_Sec23p_Sec24p_Erv29p COPII formation (KLMA_50597_COPII_ERGL_sec_Sec13p_Sec31p_Sec16p_Sed4p_Sec5p_Sec17p_complex)
   KLMA_50597_COP_coated [endoplasmic reticulum] => KLMA 50597 COP coated [cytoplasm]

3840. KLMA_50597_COPII_common_ERGLA_Ypt1p_Uso1p_bug1p_Bet3p_Bet5p_Trs20p_Trs23p_Trs31p_Trs33p COPII fusion (KLMA_50597_COPII_ERGL_sec_Ypt1p_Uso1p_bug1p_Bet3p_Bet5p_Trs20p_Trs23p_Trs31p_Trs33p_complex)
   H2O [cytoplasm] + GTP [cytoplasm] + KLMA 50597 COP coated [cytoplasm] => H+ [cytoplasm] + phosphate [cytoplasm] + GDP [cytoplasm] + KLMA_50597[Golgi] [Golgi]

3841. KLMA_50609_ERNG_FLI_NG_Cwh41p_complex ER Glycan trimming I (KLMA_50609_ERNG_FLI_NG_sec_Cwh41p_complex)
   3 H2O[endoplasmic reticulum] + KLMA_50609_G3M9 [endoplasmic reticulum] => 3 D-glucose[endoplasmic reticulum] + KLMA_50609_G2M9 [endoplasmic reticulum]

3842. KLMA_50609_ERNG_FLII_NG_Rot2p_complex ER Glycan trimming II (KLMA_50609_ERNG_FLII_NG_sec_Rot2p_complex)
   3 H2O[endoplasmic reticulum] + KLMA_50609_G2M9 [endoplasmic reticulum] => 3 D-glucose[endoplasmic reticulum] + KLMA_50609_G1M9 [endoplasmic reticulum]

3843. KLMA_50609_ERNG_FLIII_NG_Rot2p_complex ER Glycan trimming III (KLMA_50609_ERNG_FLIII_NG_sec_Rot2p_complex)
   3 H2O[endoplasmic reticulum] + KLMA_50609_G1M9 [endoplasmic reticulum] => 3 D-glucose[endoplasmic reticulum] + KLMA_50609_M9 [endoplasmic reticulum]

3844. KLMA_50609_ERNG_FLIV_NG_Mns1p_complex ER demanosylation I (KLMA_50609_ERNG_FLIV_NG_sec_Mns1p_complex)
   3 H2O[endoplasmic reticulum] + KLMA_50609_M9 [endoplasmic reticulum] => 3 D-mannose [endoplasmic reticulum] + KLMA_50609_M8 [endoplasmic reticulum]

3845. KLMA_50609_M8_COPII_TransM_ERGL1B_sec_Sec12p_Sar1p_Sec23p_Sec24p_Bet1p_Bos1p_complex Pre budding complex forming for soluble proteins (KLMA_50609_COPII_TransM_ERGL1B_sec_Sec12p_Sar1p_Sec23p_Sec24p_Bet1p_Bos1p_complex)
   H2O[endoplasmic reticulum] + GTP [endoplasmic reticulum] + KLMA_50609_M8 [endoplasmic reticulum] => H+[endoplasmic reticulum] + GDP [endoplasmic reticulum] + phosphate [endoplasmic reticulum] + KLMA_50609_M8_COP_coated [endoplasmic reticulum]

3846. KLMA_50609_M8_COPII_common_ERGLA_Sec12p_Sar1p_Sec23p_Sec24p_Erv29p COPII formation (KLMA_50609_COPII_ERGL_sec_Sec13p_Sec31p_Sec16p_Sed4p_Sec5p_Sec17p_complex)
   KLMA_50609_M8_COP_coated [endoplasmic reticulum] => KLMA 50609 M8 COP coated [cytoplasm]

3847. KLMA_50609_M8_COPII_common_ERGLA_Ypt1p_Uso1p_bug1p_Bet3p_Bet5p_Trs20p_Trs23p_Trs31p_Trs33p COPII fusion (KLMA_50609_COPII_ERGL_sec_Ypt1p_Uso1p_bug1p_Bet3p_Bet5p_Trs20p_Trs23p_Trs31p_Trs33p_complex)
   H2O [cytoplasm] + GTP [cytoplasm] + KLMA 50609 M8 COP coated [cytoplasm] => H+ [cytoplasm] + phosphate [cytoplasm] + GDP [cytoplasm] + KLMA 50609 M8[Golgi] [Golgi]

3848. KLMA 50609 M9 ERAD misfold sec Kar2p complex (KLMA_50609_misfold_ERAD_sec_Kar2p_complex)
   14 H2O[endoplasmic reticulum] + 14 ATP [endoplasmic reticulum] + KLMA_50609_M9 [endoplasmic reticulum] => 14 H+[endoplasmic reticulum] + 14 phosphate [endoplasmic reticulum] + 14 ADP [endoplasmic reticulum] + KLMA_50609_M9_misf [endoplasmic reticulum]

3849. KLMA_50609_M9_ER demanosylation_s_ERAD3A_sec_Mns1p_complex (KLMA_50609_ERAD3A_sec_Mns1p_complex)
   3 H2O[endoplasmic reticulum] + KLMA_50609_M9_misf_G1 [endoplasmic reticulum] => 3 D-mannose [endoplasmic reticulum] + KLMA_50609_M9_misf_G2 [endoplasmic reticulum]

3850. KLMA_50609_M9_ERNG_FL_NG_Htm1p_Pdi1P complex ER demanosylation (KLMA_50609_ERAD4A_sec_Mnl1p_Pdi1p_complex)
   3 H2O[endoplasmic reticulum] + KLMA_50609_M9_misf_G2 [endoplasmic reticulum] => 3 D-mannose [endoplasmic reticulum] + KLMA_50609_M9_misf_G3 [endoplasmic reticulum]

3851. KLMA 50609 M9 cycle accumulation sec acc kar2p complex (KLMA_50609_cycle_accumulation_sec_acc_Kar2p_complex)
   140 H2O[endoplasmic reticulum] + 140 ATP [endoplasmic reticulum] + KLMA_50609_M9_misf2 [endoplasmic reticulum] => 140 H+[endoplasmic reticulum] + 140 phosphate [endoplasmic reticulum] + 140 ADP [endoplasmic reticulum] + KLMA_50609_M9_misfolding_acc [endoplasmic reticulum]

3852. KLMA 50625 ERAD misfold sec Kar2p complex (KLMA_50625_misfold_ERAD_sec_Kar2p_complex)
   14 H2O[endoplasmic reticulum] + 14 ATP [endoplasmic reticulum] + KLMA_50625 [endoplasmic reticulum] => 14 H+[endoplasmic reticulum] + 14 phosphate [endoplasmic reticulum] + 14 ADP [endoplasmic reticulum] + KLMA_50625_misf [endoplasmic reticulum]

3853. KLMA 50625 cycle accumulation sec acc kar2p complex (KLMA_50625_cycle_accumulation_sec_acc_Kar2p_complex)
   140 H2O[endoplasmic reticulum] + 140 ATP [endoplasmic reticulum] + KLMA_50625_misf2 [endoplasmic reticulum] => 140 H+[endoplasmic reticulum] + 140 phosphate [endoplasmic reticulum] + 140 ADP [endoplasmic reticulum] + KLMA_50625_misfolding_acc [endoplasmic reticulum]

3854. KLMA_50625_COPII_TransM_ERGL1B_sec_Sec12p_Sar1p_Sec23p_Sec24p_Bet1p_Bos1p_complex Pre budding complex forming for soluble proteins (KLMA_50625_COPII_TransM_ERGL1B_sec_Sec12p_Sar1p_Sec23p_Sec24p_Bet1p_Bos1p_complex)
   H2O[endoplasmic reticulum] + GTP [endoplasmic reticulum] + KLMA_50625 [endoplasmic reticulum] => H+[endoplasmic reticulum] + GDP [endoplasmic reticulum] + phosphate [endoplasmic reticulum] + KLMA_50625_COP_coated [endoplasmic reticulum]

3855. KLMA_50625_COPII_common_ERGLA_Sec12p_Sar1p_Sec23p_Sec24p_Erv29p COPII formation (KLMA_50625_COPII_ERGL_sec_Sec13p_Sec31p_Sec16p_Sed4p_Sec5p_Sec17p_complex)
   KLMA_50625_COP_coated [endoplasmic reticulum] => KLMA 50625 COP coated [cytoplasm]

3856. KLMA_50625_COPII_common_ERGLA_Ypt1p_Uso1p_bug1p_Bet3p_Bet5p_Trs20p_Trs23p_Trs31p_Trs33p COPII fusion (KLMA_50625_COPII_ERGL_sec_Ypt1p_Uso1p_bug1p_Bet3p_Bet5p_Trs20p_Trs23p_Trs31p_Trs33p_complex)
   H2O [cytoplasm] + GTP [cytoplasm] + KLMA 50625 COP coated [cytoplasm] => H+ [cytoplasm] + phosphate [cytoplasm] + GDP [cytoplasm] + KLMA_50625[Golgi] [Golgi]

3857. KLMA_50637_GPI_removal of the unsaturated acyl chain at the sn-2 position of diacylglycerol to form lyso-GPI_Per1p (KLMA_50637_GPIRIII_sec_Per1p_complex)
   H2O[endoplasmic reticulum] + KLMA_50637_GPI_G2 [endoplasmic reticulum] => oleate [endoplasmic reticulum] + KLMA_50637_GPI_G3 [endoplasmic reticulum]

3858. KLMA_50637_GPI_G6_M9_ER demanosylation_s_ERAD3A_sec_Mns1p_complex (KLMA_50637_ERAD3A_sec_Mns1p_complex)
   2 H2O[endoplasmic reticulum] + KLMA_50637_GPI_G6_M9_misf_G1 [endoplasmic reticulum] => 2 D-mannose [endoplasmic reticulum] + KLMA_50637_GPI_G6_M9_misf_G2 [endoplasmic reticulum]

3859. KLMA_50637_GPI_G6_M9_ERNG_FL_NG_Htm1p_Pdi1P complex ER demanosylation (KLMA_50637_ERAD4A_sec_Mnl1p_Pdi1p_complex)
   2 H2O[endoplasmic reticulum] + KLMA_50637_GPI_G6_M9_misf_G2 [endoplasmic reticulum] => 2 D-mannose [endoplasmic reticulum] + KLMA_50637_GPI_G6_M9_misf_G3 [endoplasmic reticulum]